One subsystem of KBase model GCF_000012305.1, a genome-scale metabolic model of Psychrobacter arcticus 273-4: 10 reactions and 10 genes.
The model file names no subsystems; reactions are grouped by the subsystem or pathway that their identifiers have in BiGG, VMH, KEGG or MetaCyc, so a group may be only a fragment of its pathway.

- H2O [cytosol] + ATP [cytosol] + Cbl [extracellular space] -> ADP [cytosol] + Phosphate [cytosol] + H+ [cytosol] + Cbl [cytosol]. Cob(1)alamin transport via ABC system (EC 3.6.3.33), encoded by PSYC_RS05030.
- L-Glutamate [extracellular space] + Na+ [extracellular space] <-> L-Glutamate [cytosol] + Na+ [cytosol]. Na+/glutamate symport, encoded by PSYC_RS09500.
- H2O [cytosol] + ATP [cytosol] + L-Methionine [extracellular space] -> ADP [cytosol] + Phosphate [cytosol] + L-Methionine [cytosol] + H+ [cytosol]. nonpolar-amino-acid-transporting ATPase (EC 3.6.3.22), encoded by PSYC_RS09440 and PSYC_RS09435.
- H2O [cytosol] + ATP [cytosol] + L-Histidine [extracellular space] -> ADP [cytosol] + Phosphate [cytosol] + H+ [cytosol] + L-Histidine [cytosol]. ATP phosphohydrolase (polar-amino-acid-importing) (EC 3.6.3.21), encoded by PSYC_RS01525.
- H2O [cytosol] + ATP [cytosol] + D-Methionine [extracellular space] -> ADP [cytosol] + Phosphate [cytosol] + H+ [cytosol] + D-Methionine [cytosol]. D-methionine transport via ABC system (EC 7.4.2.j), encoded by PSYC_RS09440 and PSYC_RS09435.
- H2O [cytosol] + ATP [cytosol] + L-Aspartate [extracellular space] -> ADP [cytosol] + Phosphate [cytosol] + L-Aspartate [cytosol] + H+ [cytosol]. ATP phosphohydrolase (polar-amino-acid-importing) (EC 3.6.3.21), encoded by PSYC_RS01570 and PSYC_RS01585 and PSYC_RS01580 and PSYC_RS01575.
- H2O [cytosol] + ATP [cytosol] + L-Glutamate [extracellular space] -> ADP [cytosol] + Phosphate [cytosol] + L-Glutamate [cytosol] + H+ [cytosol]. ATP phosphohydrolase (polar-amino-acid-importing) (EC 3.6.3.21), encoded by PSYC_RS01570 and PSYC_RS01585 and PSYC_RS01580 and PSYC_RS01575.
- H2O [cytosol] + ATP [cytosol] + L-Arginine [extracellular space] -> ADP [cytosol] + Phosphate [cytosol] + L-Arginine [cytosol] + H+ [cytosol]. ATP phosphohydrolase (polar-amino-acid-importing) (EC 3.6.3.21, 3.A.1.3.-), encoded by PSYC_RS01540.
- Mn2+ [extracellular space] + H+ [extracellular space] -> Mn2+ [cytosol] + H+ [cytosol]. manganese transport in via proton symport (EC 2.A.55.-.-), no gene assigned.
- D-Glucose [extracellular space] + Phosphoenolpyruvate [cytosol] -> Pyruvate [cytosol] + D-glucose-6-phosphate [cytosol]. D-glucose transport via PEP:Pyr PTS, no gene assigned.

Genes: PSYC_RS05030, PSYC_RS09500, PSYC_RS09440, PSYC_RS09435, PSYC_RS01525, PSYC_RS01570, PSYC_RS01585, PSYC_RS01580, PSYC_RS01575, PSYC_RS01540

Subsystem: Transport, Inner Membrane